Cardiolipin Biosynthesis CL(8:0/i-14:0/a-17:0/20:0) (SMP0387009)

Organism: Homo sapiens
Category: Metabolic

Description:
Cardiolipin (CL) is an important component of the inner mitochondrial membrane where it constitutes about 20% of the total lipid composition. It is essential for the optimal function of numerous enzymes that are involved in mitochondrial energy metabolism (Wikipedia). Cardiolipin biosynthesis occurs mainly in the mitochondria, but there also exists an alternative synthesis route for CDP-diacylglycerol that takes place in the endoplasmic reticulum. This second route may supplement this pathway. All membrane-localized enzymes are coloured dark green in the image. First, dihydroxyacetone phosphate (or glycerone phosphate) from glycolysis is used by the cytosolic enzyme glycerol-3-phosphate dehydrogenase [NAD(+)] to synthesize sn-glycerol 3-phosphate. Second, the mitochondrial outer membrane enzyme glycerol-3-phosphate acyltransferase esterifies an acyl-group to the sn-1 position of sn-glycerol 3-phosphate to form 1-acyl-sn-glycerol 3-phosphate (lysophosphatidic acid or LPA). Third, the enzyme 1-acyl-sn-glycerol-3-phosphate acyltransferase converts LPA into phosphatidic acid (PA or 1,2-diacyl-sn-glycerol 3-phosphate) by esterifying an acyl-group to the sn-2 position of the glycerol backbone. PA is then transferred to the inner mitochondrial membrane to continue cardiolipin synthesis. Fourth, magnesium-dependent phosphatidate cytidylyltransferase catalyzes the conversion of PA into CDP-diacylglycerol. Fifth, CDP-diacylglycerol--glycerol-3-phosphate 3-phosphatidyltransferase synthesizes phosphatidylglycerophosphate (PGP). Sixth, phosphatidylglycerophosphatase and protein-tyrosine phosphatase dephosphorylates PGP to form phosphatidylglycerol (PG). Last, cardiolipin synthase catalyzes the synthesis of cardiolipin by transferring a phosphatidyl group from a second CDP-diacylglycerol to PG. It requires a divalent metal cation cofactor.

Proteins:
Glycerol-3-phosphate dehydrogenase [NAD(+)], cytoplasmic (GPD1, P21695); 1-Acyl-sn-glycerol-3-phosphate acyltransferase epsilon (AGPAT5, Q9NUQ2); Phosphatidate cytidylyltransferase 2 (CDS2, O95674); CDP-diacylglycerol--glycerol-3-phosphate 3-phosphatidyltransferase, mitochondrial (PGS1, Q32NB8); Phosphatidylglycerophosphatase and protein-tyrosine phosphatase 1 (PTPMT1, Q8WUK0); Cardiolipin synthase (CRLS1, Q9UJA2); Glycerol-3-phosphate acyltransferase

Genes in the diagram:
GPAM

Metabolites:
Coenzyme A; Cytidine monophosphate; Cytidine triphosphate; Dihydroxyacetone phosphate; Glycerol 3-phosphate; Hydrogen Ion; Isotetradecanoyl-CoA; LysoPA(8:0/0:0); NAD; NADH; Octanoyl-CoA; PA(8:0/i-14:0); PG(16:0/16:0); Phosphate; Pyrophosphate; Water

Reactions among these elements:
1. Dihydroxyacetone phosphate + NADH => Glycerol 3-phosphate + NAD; enzyme: Glycerol-3-phosphate dehydrogenase [NAD(+)], cytoplasmic (GPD1)
2. Octanoyl-CoA + Glycerol 3-phosphate => Coenzyme A + LysoPA(8:0/0:0); enzyme: Glycerol-3-phosphate acyltransferase (GPAM)
3. LysoPA(8:0/0:0) + Isotetradecanoyl-CoA => Coenzyme A + PA(8:0/i-14:0); enzyme: 1-Acyl-sn-glycerol-3-phosphate acyltransferase epsilon

References:
PMID 16678169, PMID 21173190, PMID 22409430, PMID 18238778, PMID 24549054, PMID 7772607, PMID 14702039, PMID 17974005